428_or_mb1_mdr_rdr_dp_mb2_lib_bz_fix (JorgeAEP/JorgeEspejel_MasterThesis): Membrane bioenergetics
Organism: an organism or community that the file does not name
3 reactions and 2 genes.
The model file names no subsystems; reactions are grouped by the subsystem or pathway that their identifiers have in BiGG, VMH, KEGG or MetaCyc, so a group may be only a fragment of its pathway.

reaction | equation | compartment | EC | gene rule | PMID
CYTB_B2: Menaquinol oxidase  71 protons | 2 H+ [cytosol] + Menaquinol 7 [cytosol] + 0.5 O2 [cytosol] -> H2O [cytosol] + 2 H+ [extracellular space] + Menaquinone 7 [cytosol] | several | - | IHNGAE_03360 | -
FMNRy: FMN reductase  NADPH dependent | FMN + H+ + Nicotinamide adenine dinucleotide phosphate - reduced -> Nicotinamide adenine dinucleotide phosphate + Flavin mononucleotide reduced | cytosol | - | - | -
NTR3B: Nitrate reductase | 2 H+ [cytosol] + Menaquinol 7 [cytosol] + Nitrate [cytosol] -> H2O [cytosol] + 2 H+ [extracellular space] + Menaquinone 7 [cytosol] + Nitrite [cytosol] | several | - | IHNGAE_01947 | -